AGORA2 Cutibacterium acnes HL036PA1: Inositol phosphate metabolism
Organism: Cutibacterium acnes HL036PA1
9 reactions and 15 genes.

1. inositol 2 dehydrogenase, EC 1.1.1.18
   myo-inositol + Nicotinamide adenine dinucleotide → 2-Inosose + proton + Nicotinamide adenine dinucleotide - reduced  (cytosol)
   Genes: (HMPREF9604_RS09625 or HMPREF9604_RS09640 or HMPREF9604_RS09660 or WP_002516633.1) or WP_002516663.1

2. 2-Inosose dehydratase, EC 4.2.1.44
   2-Inosose → D-2,3-Diketo 4-deoxy-epi-inositol + Water  (cytosol)
   Genes: HMPREF9604_RS09655 or WP_032500303.1

3. D-2,3-Diketo 4-deoxy-epi-inositol dehydratase, EC 3.7.1
   D-2,3-Diketo 4-deoxy-epi-inositol + Water → 2-deoxy-5-keto-D-gluconic acid + proton  (cytosol)
   Genes: HMPREF9604_RS09605

4. 5-deoxy-glucuronate isomerase (EC 5.3.1.-), EC 5.3.1.30
   5-Deoxy glucuronic acid ⇌ 2-deoxy-5-keto-D-gluconic acid  (cytosol)
   Genes: HMPREF9604_RS09600 or WP_002516676.1

5. 2-Deoxy-5-Keto-D-gluconate kinase, EC 2.7.1.92
   ATP + 2-deoxy-5-keto-D-gluconic acid → ADP + 6-phosphonato-5-dehydro-2-deoxy-D-gluconate(3-) + proton  (cytosol)
   Genes: (WP_002516676.1 or HMPREF9604_RS09600) and HMPREF9604_RS09590

6. 2-Deoxy-5-keto-D-gluconate 6-phosphate aldolase, EC 4.1.2.29
   6-phosphonato-5-dehydro-2-deoxy-D-gluconate(3-) → Dihydroxyacetone phosphate + 3-oxopropanoate  (cytosol)
   Genes: HMPREF9604_RS09595

7. D-2,3-Dikety 4-deoxy-epi-inisitol dehydratase, EC 3.7.1.22
   D-2,3-Diketo 4-deoxy-epi-inositol + Water → 5-Deoxy glucuronic acid + proton  (cytosol)
   Genes: HMPREF9604_RS09605 or HMPREF9604_RS09425

8. myo-Inositol-hexakisphosphate 6-phosphohydrolase
   Water + myo-inositol hexakisphosphate(12-) ⇌ myo-inositol 1,3,4,5,6-pentakisphosphate(10-) + hydrogenphosphate  (cytosol)
   Genes: HMPREF9604_RS05440

9. ATP:1-phosphatidyl-1D-myo-inositol-4-phosphate 5-phosphotransferase
   ATP + 1-phosphatidyl-1D-myo-inositol 4-phosphate(3-) ⇌ ADP + proton + phosphatidylinositol 4,5-bisphosphate  (cytosol)
   Genes: WP_002516811.1